SRR9220644.asm1 (Gibbons-Lab/2021_microbiome_course_data): Other Amino Acid Metabolism
Organism: an organism or community that the file does not name
3 reactions and 3 genes.
The model file names no subsystems; reactions are grouped by the subsystem or pathway that their identifiers have in BiGG, VMH, KEGG or MetaCyc, so a group may be only a fragment of its pathway.

1. Amidase (AMID4), EC 3.5.1.4
   Acetamide + H2O → Acetate + Ammonium  (cytosol)
   Genes: k141_141_36 or k141_151_22
   Rhea 45048, 45049; KEGG R00321; MetaNetX MNXR95815

2. Choline dehydrogenase (CHOLD), EC 1.1.1.1
   Choline + NAD+ → Betaine aldehyde + H+ + NADH  (cytosol)
   Genes: k141_48_11
   Rhea 33051, 33052; KEGG R08557; MetaNetX MNXR96697

3. NH4OH dissociation (NH4OHDs)
   H+ + Ammonium hydroxide ⇌ H2O + Ammonium  (cytosol)
   MetaNetX MNXR101949